AGORA2 Salmonella enterica subsp enterica serovar Enteritidis str 33944: Biotin metabolism
Organism: Salmonella enterica subsp enterica serovar Enteritidis str 33944
9 reactions and 15 genes.

1. 8-amino-7-oxononanoate synthase, EC 2.3.1.47
   L-alanine + H+ + Pimeloyl-CoA <=> 8-Amino-7-oxononanoate + CO2 + CoA  (cytosol)
   Genes: SEEE3944_RS28975 or WP_000118943.1

2. adenosylmethionine-8-amino-7-oxononanoate transaminase, EC 2.6.1.62
   8-Amino-7-oxononanoate + S-Adenosyl-L-methionine <=> S-Adenosyl-4-methylthio-2-oxobutanoate + 7,8-Diaminononanoate  (cytosol)
   Genes: SEEE3944_RS28965

3. dethiobiotin synthase, EC 6.3.3.3
   ATP + CO2 + 7,8-Diaminononanoate => ADP + Dethiobiotin + 3 H+ + phosphate  (cytosol)
   Genes: SEEE3944_RS42590 or SEEE3944_RS28985

4. Biotin synthase, EC 2.8.1.6
   S-Adenosyl-L-methionine + Dethiobiotin + Sulfur => Biotin + 5-Deoxyadenosine + H+ + L-methionine  (cytosol)
   Genes: SEEE3944_RS28970 or WP_000090727.1

5. Biotin-amide amidohydrolase
   Biotin amide + H2O <=> Biotin + Ammonium  (cytosol)
   Genes: SEEE3944_RS38455 or WP_000800208.1

6. Biotin sulfoxide reductase, EC 1.-.-.-
   d-biotin d-sulfoxide + H+ + NADH => Biotin + H2O + NAD+  (cytosol)
   Genes: WP_000148453.1 or SEEE3944_RS45550

7. Biotin sulfoxide reductase, EC 1.-.-.-
   d-biotin d-sulfoxide + H+ + NADPH => Biotin + H2O + NADP+  (cytosol)
   Genes: WP_000148453.1 or SEEE3944_RS45550

8. biotin-carboxyl-carrier-protein:carbon-dioxide ligase (ADP-forming)
   Holocarboxylase (biotin covalent bound to Lys residue of apoC) + ATP + Bicarbonate => ADP + Carboxybiotin-carboxyl-carrier protein + H+ + phosphate  (cytosol)
   Genes: (SEEE3944_RS29365 and unknown gene and SEEE3944_RS29360 and SEEE3944_RS27340) or WP_000815603.1

9. Biotinidase (Biotin), EC 3.5.1.12
   Biocytin + H2O => Biotin + L-lysine  (cytosol)
   Genes: SEEE3944_RS38455 or WP_000800208.1

Genes: SEEE3944_RS28965, SEEE3944_RS28975, WP_000118943.1, SEEE3944_RS38455, WP_000800208.1, WP_000148453.1, SEEE3944_RS45550, SEEE3944_RS29365, SEEE3944_RS29360, SEEE3944_RS27340, WP_000815603.1, SEEE3944_RS28970, WP_000090727.1, SEEE3944_RS42590, SEEE3944_RS28985